One subsystem of blankName (QuantitativeBiology/ai-hackathon-humangem), a genome-scale metabolic model of Homo sapiens: 29 reactions and 1 gene.

1. MAR02227, EC 2.3.1.85
   [ACP] + propanoyl-CoA => CoA + propanoyl-[ACP]  (cytosol)
   Genes: FASN

2. MAR02228, EC 2.3.1.85
   H+ + malonyl-[ACP] + propanoyl-[ACP] => [ACP] + 3-oxopentanoyl-[ACP] + CO2  (cytosol)
   Genes: FASN

3. MAR02229, EC 2.3.1.85
   3-oxopentanoyl-[ACP] + H+ + NADPH => 3-hydroxypentanoyl-[ACP] + NADP+  (cytosol)
   Genes: FASN

4. MAR02230, EC 2.3.1.85
   3-hydroxypentanoyl-[ACP] => (2E)-pentenoyl-[ACP] + H2O  (cytosol)
   Genes: FASN

5. MAR02231, EC 2.3.1.85
   (2E)-pentenoyl-[ACP] + H+ + NADPH => NADP+ + pentanoyl-[ACP]  (cytosol)
   Genes: FASN

6. MAR02232, EC 2.3.1.85
   H+ + malonyl-[ACP] + pentanoyl-[ACP] => [ACP] + 3-oxoheptanoyl-[ACP] + CO2  (cytosol)
   Genes: FASN

7. MAR02233, EC 2.3.1.85
   3-oxoheptanoyl-[ACP] + H+ + NADPH => 3-hydroxyheptanoyl-[ACP] + NADP+  (cytosol)
   Genes: FASN

8. MAR02234, EC 2.3.1.85
   3-hydroxyheptanoyl-[ACP] => (2E)-heptenoyl-[ACP] + H2O  (cytosol)
   Genes: FASN

9. MAR02235, EC 2.3.1.85
   (2E)-heptenoyl-[ACP] + H+ + NADPH => heptanoyl-[ACP] + NADP+  (cytosol)
   Genes: FASN

10. MAR02236, EC 2.3.1.85
   H+ + heptanoyl-[ACP] + malonyl-[ACP] => [ACP] + 3-oxononanoyl-[ACP] + CO2  (cytosol)
   Genes: FASN

11. MAR02237, EC 2.3.1.85
   3-oxononanoyl-[ACP] + H+ + NADPH => 3-hydroxynonanoyl-[ACP] + NADP+  (cytosol)
   Genes: FASN

12. MAR02238, EC 2.3.1.85
   3-hydroxynonanoyl-[ACP] => (2E)-nonenoyl-[ACP] + H2O  (cytosol)
   Genes: FASN

13. MAR02239, EC 2.3.1.85
   (2E)-nonenoyl-[ACP] + H+ + NADPH => NADP+ + nonanoyl-[ACP]  (cytosol)
   Genes: FASN

14. MAR02240, EC 2.3.1.85
   H+ + malonyl-[ACP] + nonanoyl-[ACP] => [ACP] + 3-oxoundecanoyl-[ACP] + CO2  (cytosol)
   Genes: FASN

15. MAR02241, EC 2.3.1.85
   3-oxoundecanoyl-[ACP] + H+ + NADPH => 3-hydroxyundecanoyl-[ACP] + NADP+  (cytosol)
   Genes: FASN

16. MAR02242, EC 2.3.1.85
   3-hydroxyundecanoyl-[ACP] => (2E)-undecenoyl-[ACP] + H2O  (cytosol)
   Genes: FASN

17. MAR02243, EC 2.3.1.85
   (2E)-undecenoyl-[ACP] + H+ + NADPH => NADP+ + undecanoyl-[ACP]  (cytosol)
   Genes: FASN

18. MAR02244, EC 2.3.1.85
   H+ + malonyl-[ACP] + undecanoyl-[ACP] => [ACP] + 3-oxotridecanoyl-[ACP] + CO2  (cytosol)
   Genes: FASN

19. MAR02245, EC 2.3.1.85
   3-oxotridecanoyl-[ACP] + H+ + NADPH => 3-hydroxytridecanoyl-[ACP] + NADP+  (cytosol)
   Genes: FASN

20. MAR02246, EC 2.3.1.85
   3-hydroxytridecanoyl-[ACP] => (2E)-tridecenoyl-[ACP] + H2O  (cytosol)
   Genes: FASN

21. MAR02247, EC 2.3.1.85
   (2E)-tridecenoyl-[ACP] + H+ + NADPH => NADP+ + tridecanoyl-[ACP]  (cytosol)
   Genes: FASN

22. MAR02249, EC 2.3.1.85
   H+ + malonyl-[ACP] + tridecanoyl-[ACP] => [ACP] + 3-oxopentadecanoyl-[ACP] + CO2  (cytosol)
   Genes: FASN

23. MAR02250, EC 2.3.1.85
   3-oxopentadecanoyl-[ACP] + H+ + NADPH => 3-hydroxypentadecanoyl-[ACP] + NADP+  (cytosol)
   Genes: FASN

24. MAR02251, EC 2.3.1.85
   3-hydroxypentadecanoyl-[ACP] => (2E)-pentadecenoyl-[ACP] + H2O  (cytosol)
   Genes: FASN

25. MAR02252, EC 2.3.1.85
   (2E)-pentadecenoyl-[ACP] + H+ + NADPH => NADP+ + pentadecanoyl-[ACP]  (cytosol)
   Genes: FASN

26. MAR02254, EC 2.3.1.85
   H+ + malonyl-[ACP] + pentadecanoyl-[ACP] => [ACP] + 3-oxoheptadecanoyl-[ACP] + CO2  (cytosol)
   Genes: FASN

27. MAR02255, EC 2.3.1.85
   3-oxoheptadecanoyl-[ACP] + H+ + NADPH => 3-hydroxyheptadecanoyl-[ACP] + NADP+  (cytosol)
   Genes: FASN

28. MAR02256, EC 2.3.1.85
   3-hydroxyheptadecanoyl-[ACP] => (2E)-heptadecenoyl-[ACP] + H2O  (cytosol)
   Genes: FASN

29. MAR02257, EC 2.3.1.85
   (2E)-heptadecenoyl-[ACP] + H+ + NADPH => heptadecanoyl-[ACP] + NADP+  (cytosol)
   Genes: FASN

Subsystem: Fatty acid biosynthesis (odd-chain)